Propanoate metabolism in Serratia fonticola
Subsystem of KBase model GCF_001514455.1, a genome-scale metabolic model of Serratia fonticola. It holds 9 reactions and 11 genes.
The model file names no subsystems; reactions are grouped by the subsystem or pathway that their identifiers have in BiGG, VMH, KEGG or MetaCyc, so a group may be only a fragment of its pathway.

reaction | equation | compartment | EC | gene rule | PMID
rxn00671_c0: 2-Methyl-3-oxopropanoate:NAD+ oxidoreductase (CoA-propanoylating) | NAD + CoA + 3-Oxo-2-methylpropanoate <=> NADH + CO2 + Propionyl-CoA | cytosol | 1.2.1.27 | AV650_RS04465 | -
rxn04794_c0: propanoyl-CoA:formate C-propanoyltransferase | CoA + 2-Oxobutyrate <=> Formate + Propionyl-CoA | cytosol | 2.3.1.-, 2.3.1.54 | AV650_RS06360 and AV650_RS01345 and AV650_RS23805 and AV650_RS17705 and AV650_RS13230 | -
rxn00670_c0: propanoyl-CoA:phosphate propanoyltransferase | Phosphate + Propionyl-CoA <=> CoA + Propionyl phosphate | cytosol | 2.3.1.-, 2.3.1.222, 2.3.1.8 | AV650_RS21355 | -
rxn00985_c0: ATP:propanoate phosphotransferase | ATP + Propionate <=> ADP + Propionyl phosphate | cytosol | 2.7.2.1, 2.7.2.15 | AV650_RS21350 | -
rxn00669_c0: Propanoate:CoA ligase (ADP-forming) | ATP + CoA + Propionate <=> ADP + Phosphate + Propionyl-CoA | cytosol | 6.2.1.13 | AV650_RS05305 | -
rxn00748_c0: glycerone-phosphate phosphate-lyase (methylglyoxal-forming) | Glycerone-phosphate => Phosphate + 2-Oxopropanal | cytosol | 4.2.3.3 | AV650_RS13520 | -
rxn00986_c0: ATP:propanoate adenylyltransferase | PPi + Propionyladenylate => ATP + Propionate | cytosol | 6.2.1.1, 6.2.1.17 | AV650_RS05305 | -
rxn00675_c0: Propionyladenylate:CoA propionyltransferase | CoA + Propionyladenylate => AMP + H+ + Propionyl-CoA | cytosol | 6.2.1.1, 6.2.1.17 | AV650_RS05305 | -
rxn00990_c0: Acetoacetyl-CoA:acetate CoA-transferase | Acetate + Acetoacetyl-CoA <=> Acetyl-CoA + Acetoacetate | cytosol | 2.8.3.-, 2.8.3.8 | AV650_RS09330 | -

Genes: AV650_RS04465, AV650_RS06360, AV650_RS01345, AV650_RS23805, AV650_RS17705, AV650_RS13230, AV650_RS13520, AV650_RS21355, AV650_RS05305, AV650_RS21350, AV650_RS09330